Glycine and Serine Metabolism in Klebsiella pneumoniae strain iKP_SK1193
Subsystem of iYL1228 strain model iKP_SK1193, a genome-scale metabolic model of Klebsiella pneumoniae strain iKP_SK1193. It holds 13 reactions and 12 genes.

1. D-serine dehydrogenase (DSERDHr)
   NADP+ + D-Serine <-> 2-Aminomalonate semialdehyde + H+ + NADPH  (cytosol)
   Genes: KPSK_04426

2. L-serine dehydrogenase (LSERDHr), EC 1.1.1.276
   NADP+ + L-Serine <-> 2-Aminomalonate semialdehyde + H+ + NADPH  (cytosol)
   Genes: KPSK_04426

3. Glycerate kinase (GLYCK2), EC 2.7.1.165, 2.7.1.31
   ATP C10H12N5O13P3 + (R)-Glycerate -> D-Glycerate 2-phosphate + ADP C10H12N5O10P2 + H+  (cytosol)
   Genes: KPSK_03712

4. N-methyltryptophan oxidase (MTRPOX), EC 1.5.3.2
   N-Methyltryptophan + H2O + O2 -> Formaldehyde + Hydrogen peroxide + L-Tryptophan  (cytosol)
   Genes: KPSK_02101

5. Phosphoglycerate dehydrogenase (PGCD), EC 1.1.1.95
   3-Phospho-D-glycerate + NAD+ -> 3-Phosphohydroxypyruvate + H+ + NADH  (cytosol)
   Genes: KPSK_02699

6. Phosphoserine transaminase (PSERT), EC 2.6.1.52
   3-Phosphohydroxypyruvate + L-Glutamate -> 2-Oxoglutarate + O-Phospho-L-serine  (cytosol)
   Genes: KPSK_02273

7. Phosphoserine phosphatase (L-serine) (PSP_L), EC 3.1.3.3
   H2O + O-Phospho-L-serine -> Phosphate + L-Serine  (cytosol)
   Genes: KPSK_00460

8. L-serine deaminase (SERD_L), EC 4.3.1.15, 4.3.1.17, 4.3.1.19
   L-Serine -> Ammonium + Pyruvate  (cytosol)
   Genes: KPSK_03480 and KPSK_00971

9. Phospho-L-serine phosphatase (periplasmic) (PSP_Lpp), EC 3.1.3.3
   H2O + O-Phospho-L-serine -> Phosphate + L-Serine  (periplasm)
   Genes: KPSK_04150

10. Sarcosine oxidase (SARCOX), EC 1.5.3.1
   H2O + O2 + Sarcosine C3H7NO2 -> Formaldehyde + Glycine + Hydrogen peroxide  (cytosol)
   Genes: KPSK_02101

11. Glycine C-acetyltransferase (GLYAT), EC 2.3.1.29, 2.3.1.37
   Acetyl-CoA + Glycine <-> L-2-Amino-3-oxobutanoate + CoA  (cytosol)
   Genes: KPSK_01948

12. D-serine deaminase (SERD_D), EC 4.3.1.18
   D-Serine -> Ammonium + Pyruvate  (cytosol)
   Genes: KPSK_03989

13. L-threonine dehydrogenase (THRD), EC 1.1.1.103
   NAD+ + L-Threonine -> L-2-Amino-3-oxobutanoate + H+ + NADH  (cytosol)
   Genes: KPSK_01947

Genes: KPSK_04426, KPSK_01948, KPSK_03712, KPSK_02101, KPSK_02699, KPSK_02273, KPSK_00460, KPSK_04150, KPSK_03989, KPSK_03480, KPSK_00971, KPSK_01947